Pathway: C5-Branched dibasic acid metabolism - Pseudoxanthomonas suwonensis J1
KEGG pathway psuw00660
Organism: Pseudoxanthomonas suwonensis J1 (Prokaryotes > Bacteria > other Gammaproteobacteria > Pseudoxanthomonas)
Genes are placed on KEGG's reference pathway by orthology. The organism may not use every step.
Class: Metabolism > Carbohydrate metabolism

## Isoleucine biosynthesis, pyruvate => 2-oxobutanoate (module M00535, partly present)
Step 1: Pyruvate => (R)-2-Methylmalate. Reaction R07399. No gene is listed for this step.
Step 2: (R)-2-Methylmalate <=> 2-Methylmaleate. (R)-2-Methylmalate <=> 2-Methylmaleate + H2O (R03896, EC 4.2.1.35). Catalysed by 3-isopropylmalate/(R)-2-methylmalate dehydratase large subunit: WQ53_05200; 3-isopropylmalate/(R)-2-methylmalate dehydratase small subunit: WQ53_05195.
Step 3: 2-Methylmaleate <=> D-erythro-3-Methylmalate. 2-Methylmaleate + H2O <=> D-erythro-3-Methylmalate (R03898, EC 4.2.1.35). Catalysed by 3-isopropylmalate/(R)-2-methylmalate dehydratase large subunit: WQ53_05200; 3-isopropylmalate/(R)-2-methylmalate dehydratase small subunit: WQ53_05195.
Step 4: D-erythro-3-Methylmalate <=> 2-Oxobutanoate. 2-Oxobutanoate + CO2 + NADH + H+ <=> D-erythro-3-Methylmalate + NAD+ (R00994, EC 1.1.1.85). Catalysed by 3-isopropylmalate dehydrogenase: WQ53_05140.

## Further reactions
* Pyruvate => (S)-2-Acetolactate. (S)-2-Acetolactate + CO2 <=> 2 Pyruvate (R00226, EC 2.2.1.6). Catalysed by acetolactate synthase I/II/III large subunit: WQ53_05115; acetolactate synthase II small subunit: WQ53_05120.
* Itaconate <=> Itaconyl-CoA. ATP + Itaconate + CoA <=> ADP + Orthophosphate + Itaconyl-CoA (R02404, EC 6.2.1.5). Catalysed by succinyl-CoA synthetase alpha subunit: WQ53_04340; succinyl-CoA synthetase beta subunit: sucC (WQ53_04345).
